One subsystem of Path2Models BMID000000141824, a genome-scale metabolic model of Campylobacter concisus (strain 13826): 24 reactions and 21 genes.
The model assigns no subsystems; reactions are grouped by the KEGG pathway of their KEGG reaction, so a group may be only a fragment of its pathway. Arrows are two-way because the pipeline did not curate directions.

- H2O + citraconate(2-) ⇌ D-erythro-3-methylmalate(2-) in the intracellular. R03898 (EC 4.2.1.35), encoded by CCC13826_0035 or CCC13826_2194. KEGG R03898.
- NADH(2-) + CO(2) + 2-oxobutanoate ⇌ D-erythro-3-methylmalate(2-) + NAD(+) in the intracellular. (2R,3S)-3-methylmalate:NAD+ oxidoreductase (EC 1.1.1.85, 1.1.1.n5), encoded by CCC13826_0036. KEGG R00994.
- H(+) + NADH(2-) + (2S)-2-isopropyl-3-oxosuccinate(2-) ⇌ NAD(+) + (2R,3S)-3-isopropylmalate(2-) in the intracellular. 3-Isopropylmalate:NAD+ oxidoreductase (EC 1.1.1.85), encoded by CCC13826_0036 or MetaCyc_GHAC_1299_MONOMER. KEGG R04426.
- (2R,3S)-3-isopropylmalate(2-) ⇌ 2-isopropylmaleate(2-) + H2O in the intracellular. 3-Isopropylmalate hydro-lyase (EC 4.2.1.33), encoded by CCC13826_0035 or CCC13826_2194 or MetaCyc_GHAC_1300_MONOMER or MetaCyc_GHAC_1860_MONOMER. KEGG R04001.
- (2S)-2-isopropylmalate(2-) ⇌ 2-isopropylmaleate(2-) + H2O in the intracellular. 2-Isopropylmalate hydro-lyase (EC 4.2.1.33), encoded by CCC13826_0035 or CCC13826_2194 or MetaCyc_GHAC_1300_MONOMER or MetaCyc_GHAC_1860_MONOMER. KEGG R03968.
- H(+) + NADH(2-) + NH4(+) + 4-methyl-2-oxopentanoate ⇌ L-leucine zwitterion + H2O + NAD(+) in the intracellular. L-leucine:NAD+ oxidoreductase (deaminating) (EC 1.4.1.9), encoded by CCC13826_2109. KEGG R01088.
- 4-methyl-2-oxopentanoate + L-glutamate ⇌ L-leucine zwitterion + 2-oxoglutarate in the intracellular. L-Leucine:2-oxoglutarate aminotransferase (EC 2.6.1.42, 2.6.1.6, 2.6.1.67), encoded by CCC13826_2109 or MetaCyc_GHAC_1833_MONOMER. KEGG R01090.
- 3-methyl-2-oxobutanoate + L-glutamate ⇌ L-valine zwitterion + 2-oxoglutarate in the intracellular. L-Valine:2-oxoglutarate aminotransferase (EC 2.6.1.42, 2.6.1.6), encoded by CCC13826_2109 or MetaCyc_GHAC_1833_MONOMER. KEGG R01214.
- 2-oxoglutarate + L-isoleucine zwitterion ⇌ (S)-3-methyl-2-oxovalerate + L-glutamate in the intracellular. L-Isoleucine:2-oxoglutarate aminotransferase (EC 2.6.1.42, 2.6.1.67), encoded by CCC13826_2109 or MetaCyc_GHAC_1833_MONOMER. KEGG R02199.
- H2O + (S)-3-methyl-2-oxovalerate ⇌ (2R,3R)-2,3-dihydroxy-3-methylpentanoate in the intracellular. (R)-2,3-Dihydroxy-3-methylpentanoate hydro-lyase (EC 4.2.1.9), encoded by CCC13826_0012 or MetaCyc_GHAC_2070_MONOMER. KEGG R05070.
- H(+) + (R)-3-hydroxy-3-methyl-2-oxopentanoate + NADPH ⇌ (2R,3R)-2,3-dihydroxy-3-methylpentanoate + NADP(+) in the intracellular. (R)-2,3-Dihydroxy-3-methylpentanoate:NADP+ oxidoreductase (isomerizing) (EC 1.1.1.86), encoded by CCC13826_2003. KEGG R05068.
- H(+) + 3-hydroxy-3-methyl-2-oxobutanoate + NADPH ⇌ NADP(+) + 2,3-dihydroxy-3-methylbutanoate in the intracellular. (R)-2,3-Dihydroxy-3-methylbutanoate:NADP+ oxidoreductase (isomerizing) (EC 1.1.1.86), encoded by CCC13826_2003. KEGG R04440.
- 2,3-dihydroxy-3-methylbutanoate ⇌ H2O + 3-methyl-2-oxobutanoate in the intracellular. 2,3-Dihydroxy-3-methylbutanoate hydro-lyase (EC 4.2.1.9), encoded by CCC13826_0012 or MetaCyc_GHAC_2070_MONOMER. KEGG R01209, R04441.
- H2O + acetyl-CoA(4-) + 3-methyl-2-oxobutanoate ⇌ H(+) + CoA + (2S)-2-isopropylmalate(2-) in the intracellular. acetyl-CoA:3-methyl-2-oxobutanoate C-acetyltransferase (thioester-hydrolysing, carboxymethyl-forming) (EC 2.3.3.13, 4.1.3.12), encoded by CCC13826_0438 or MetaCyc_GHAC_1515_MONOMER. KEGG R01213.
- 3-methyl-2-oxobutanoate + L-alanine zwitterion ⇌ L-valine zwitterion + pyruvate in the intracellular. L-Valine:pyruvate aminotransferase (EC 2.6.1.66), encoded by CCC13826_2109. KEGG R01215.
- H(+) + 2-oxobutanoate + pyruvate ⇌ (S)-2-hydroxy-2-ethyl-3-oxobutanoate + CO(2) in the intracellular. pyruvate:2-oxobutanoate acetaldehydetransferase (decarboxylating) (EC 2.2.1.6, 4.1.3.18), encoded by CCC13826_0139 or CCC13826_0140 or MetaCyc_GHAC_144_MONOMER or MetaCyc_GHAC_917_MONOMER or MetaCyc_GHAC_918_MONOMER. KEGG R08648.
- (S)-2-hydroxy-2-ethyl-3-oxobutanoate ⇌ (R)-3-hydroxy-3-methyl-2-oxopentanoate in the intracellular. (S)-2-Aceto-2-hydroxybutanoate:NADP+ oxidoreductase (isomerizing) (EC 1.1.1.86, 5.4.99.3), encoded by CCC13826_2003. KEGG R05069.
- H(+) + 2 pyruvate ⇌ CO(2) + 2-acetyllactate in the intracellular. pyruvate:pyruvate acetaldehydetransferase (decarboxylating) (EC 2.2.1.6, 4.1.3.18), encoded by CCC13826_0139 or CCC13826_0140 or MetaCyc_GHAC_144_MONOMER or MetaCyc_GHAC_917_MONOMER or MetaCyc_GHAC_918_MONOMER. KEGG R00006, R00226.
- 3-hydroxy-3-methyl-2-oxobutanoate ⇌ 2-acetyllactate in the intracellular. 2-Acetolactate methylmutase (EC 1.1.1.86, 5.4.99.3), encoded by CCC13826_2003. KEGG R03052, R05071.
- H(+) + (2S)-2-isopropyl-3-oxosuccinate(2-) ⇌ CO(2) + 4-methyl-2-oxopentanoate in the intracellular. R01652 (EC 1.1.1.85), encoded by CCC13826_0036. KEGG R01652.
- H(+) + NADH(2-) + NH4(+) + 3-methyl-2-oxobutanoate ⇌ L-valine zwitterion + H2O + NAD(+) in the intracellular. L-Valine:NAD+ oxidoreductase(deaminating) (EC 1.4.1.23, 1.4.1.9), encoded by CCC13826_2109. KEGG R01434.
- H2O + L-isoleucine zwitterion + NAD(+) ⇌ H(+) + NADH(2-) + NH4(+) + (S)-3-methyl-2-oxovalerate in the intracellular. L-Isoleucine:NAD+ oxidoreductase(deaminating) (EC 1.4.1.9), encoded by CCC13826_2109. KEGG R02196.
- NH4(+) + 2-oxobutanoate ⇌ L-threonine zwitterion in the intracellular. L-threonine ammonia-lyase (2-oxobutanoate-forming) (EC 4.3.1.19), encoded by CCC13826_1403 or MetaCyc_GHAC_1406_MONOMER or MetaCyc_GHAC_1167_MONOMER. KEGG R00996.
- H2O + citraconate(2-) ⇌ D-citramalate(2-) in the intracellular. (R)-2-Methylmalate hydro-lyase (EC 4.2.1.35), encoded by CCC13826_0035 or CCC13826_2194. KEGG R03896.

Genes: CCC13826_1403, MetaCyc_GHAC_1406_MONOMER, MetaCyc_GHAC_1167_MONOMER, CCC13826_2109, MetaCyc_GHAC_1833_MONOMER, CCC13826_0035, CCC13826_2194, CCC13826_0036, CCC13826_2003, MetaCyc_GHAC_1300_MONOMER, MetaCyc_GHAC_1860_MONOMER, MetaCyc_GHAC_1299_MONOMER, CCC13826_0438, MetaCyc_GHAC_1515_MONOMER, CCC13826_0012, MetaCyc_GHAC_2070_MONOMER, CCC13826_0139, CCC13826_0140, MetaCyc_GHAC_144_MONOMER, MetaCyc_GHAC_917_MONOMER, MetaCyc_GHAC_918_MONOMER

Subsystem: Valine, leucine and isoleucine biosynthesis